Reactions with no subsystem in Clostridium sp. CAG:127 (part 2 of 2)
Subsystem of 1262774.0 (lanl/friendlyNets), a genome-scale metabolic model of Clostridium sp. CAG:127. It holds 213 reactions and 187 genes.

104. CDP-diacylglycerol synthetase (n-C14:0) (rxn08307_c0), EC 2.7.7.41
   CTP + 1,2-ditetradecanoyl-sn-glycerol 3-phosphate => PPi + H+ + CDP-1,2-ditetradecanoylglycerol  (cytosol)
   Genes: CCZ08374.1

105. 12-methyl-3-hydroxy-tetra-decanoyl-ACP hydro-lyase (rxn05377_c0), EC 4.2.1.0
   12-methyl-3-hydroxy-tetra-decanoyl-ACP <=> 12-methyl-trans-tetra-dec-2-enoyl-ACP + H2O  (cytosol)
   Genes: CCZ06705.1 or CCZ05956.1

106. Lactose galactohydrolase (rxn00816_c0), EC 3.2.1.108, 3.2.1.23
   LACT + H2O <=> D-Glucose + Galactose  (cytosol)
   Genes: CCZ07745.1 or CCZ08987.1 or CCZ08549.1 or CCZ07405.1 or CCZ06131.1 or CCZ08750.1 or CCZ07965.1 or CCZ07287.1 or CCZ09808.1 or CCZ05599.1 or CCZ08316.1 or CCZ07605.1 or CCZ06923.1

107. Amylomaltase (maltohexaose) (rxn08129_c0), EC 2.4.1.25
   Maltose + Maltohexaose <=> Maltoheptaose + D-Glucose  (cytosol)
   Genes: CCZ07875.1 or CCZ09431.1

108. 7-methyl-3-hydroxy-octanoyl-ACP hydro-lyase (rxn05390_c0), EC 4.2.1.0
   7-methyl-3-hydroxy-octanoyl-ACP <=> 7-methyl-trans-oct-2-enoyl-ACP + H2O  (cytosol)
   Genes: CCZ06705.1 or CCZ05956.1

109. methionyl aminopeptidase (rxn12638_c0)
   gly-pro-L + H2O => Glycine + L-Proline  (cytosol)
   Genes: CCZ06201.1 or CCZ07173.1 or CCZ08320.1

110. FACOAL150(anteiso) (rxn05248_c0), EC 6.2.1.3
   fa4 + ATP + CoA => fa4coa + PPi + AMP  (cytosol)
   Genes: CCZ09223.1 or CCZ09392.1 or CCZ09631.1

111. anteisopentadecanoyl-1-acylglycerol-3-phosphate O-acyltransferase (rxn10218_c0), EC 2.3.1.51
   1-anteisopentadecanoyl-sn-glycerol 3-phosphate + fa4coa => CoA + H+ + 1,2-dianteisopentadecanoyl-sn-glycerol 3-phosphate  (cytosol)
   Genes: CCZ06932.1

112. anteisopentadecanoyl-phosphatidate cytidylyltransferase (rxn10224_c0), EC 2.7.7.41
   1,2-dianteisopentadecanoyl-sn-glycerol 3-phosphate + CTP => PPi + H+ + CDP-1,2-dianteisopentadecanoylglycerol  (cytosol)
   Genes: CCZ08374.1

113. lactate oxidation (rxn08792_c0), EC 1.1.2.3
   L-Lactate + Ubiquinone-8 => Ubiquinol-8 + Pyruvate  (cytosol)
   Genes: CCZ09435.1

114. UTP:pyruvate 2-O-phosphotransferase (rxn00460_c0), EC 2.7.1.40
   UTP + Pyruvate => UDP + Phosphoenolpyruvate + H+  (cytosol)
   Genes: CCZ07384.1

115. pyruvate ferredoxin oxidoreductase (rxn05938_c0), EC 1.2.7.1
   Reducedferredoxin + CO2 + Acetyl-CoA + H+ <=> Oxidizedferredoxin + CoA + Pyruvate  (cytosol)
   Genes: CCZ09147.1 or CCZ09148.1 or CCZ09146.1 or CCZ09150.1

116. CTP:pyruvate 2-O-phosphotransferase (rxn00411_c0), EC 2.7.1.40
   Pyruvate + CTP => Phosphoenolpyruvate + H+ + CDP  (cytosol)
   Genes: CCZ07384.1

117. pyruvate carboxylase (rxn11274_c0)
   H2O + ATP + CO2 + Pyruvate => ADP + Phosphate + Oxaloacetate + 2 H+  (cytosol)

118. 3-(indol-3-yl)pyruvate:ferredoxin oxidoreductase (decarboxylating,CoA-indole-acetylating) (rxn07193_c0), EC 1.2.7.8
   Indolepyruvate + CoA + Oxidizedferredoxin <=> S-2-(Indol-3-yl)acetyl-CoA + CO2 + Reducedferredoxin  (cytosol)
   Genes: CCZ09635.1 or CCZ06046.1 or CCZ09633.1

119. stearoyl-1-acylglycerol-3-phosphate O-acyltransferase (rxn10213_c0), EC 2.3.1.51
   strcoa + 1-octadecanoyl-sn-glycerol 3-phosphate + H+ => 1,2-dioctadecanoyl-sn-glycerol 3-phosphate + CoA  (cytosol)
   Genes: CCZ06932.1

120. CDP-diacylglycerol synthetase (n-C18:0) (rxn08311_c0), EC 2.7.7.41
   CTP + 1,2-dioctadecanoyl-sn-glycerol 3-phosphate => CDP-1,2-dioctadecanoylglycerol + PPi + H+  (cytosol)
   Genes: CCZ08374.1

121. isoheptadecanoyl-lipoteichoic acid synthesis (n=24), linked, unsubstituted (rxn10292_c0), EC 2.7.8.12
   Diglucosyl-1,2 diisoheptadecanoylglycerol + 24 CDPglycerol <=> Isoheptadecanoyllipoteichoic acid (n=24), linked, unsubstituted + 24 CMP + 24 H+  (cytosol)
   Genes: CCZ07515.1 or CCZ09274.1

122. Acetyl-CoA:carbon-dioxide ligase (ADP-forming) (rxn06673_c0), EC 6.4.1.2
   Carboxybiotin-carboxyl-carrier protein + Acetyl-CoA => Malonyl-CoA + Holo-[carboxylase]  (cytosol)
   Genes: (CCZ09021.1 or CCZ06694.1) and (CCZ09021.1 or CCZ06692.1)

123. guanylate kinase (GMP:dATP) (rxn09562_c0)
   H+ + dATP + GMP <=> GDP + dADP  (cytosol)
   Genes: CCZ08396.1

124. 6-methyl-3-hydroxy-octanoyl-ACP hydro-lyase (rxn05365_c0), EC 4.2.1.0
   6-methyl-3-hydroxy-octanoyl-ACP <=> 6-methyl-trans-oct-2-enoyl-ACP + H2O  (cytosol)
   Genes: CCZ06705.1 or CCZ05956.1

125. RNA transcription (rxn13784_c0)
   => RNA transcription  (cytosol)
   Genes: (CCZ08491.1 or CCZ08492.1) and CCZ05620.1 and CCZ08947.1 and CCZ09109.1 and CCZ07168.1 and (CCZ08491.1 or CCZ08492.1) and CCZ08659.1

126. murein D,D-carboxypeptidase (murein5p4p) (periplasm) (rxn08893_c0), EC 3.4.16.4
   two linked disacharide pentapeptide and tetrapeptide murein units (uncrosslinked, middle of chain) + H2O <=> D-Alanine + two linked disacharide tetrapeptide murein units (uncrosslinked, middle of chain)  (cytosol)
   Genes: CCZ08808.1 or CCZ08990.1 or CCZ06191.1 or CCZ08846.1 or CCZ05796.1 or CCZ08983.1

127. UDP-N-acetylmuramoyl-L-alanyl-D-gamma-glutamyl-meso-2,6-diaminopimelate-D-alanine L,D-carboxypeptidase (rxn09359_c0)
   UDP-N-acetylmuramoyl-L-alanyl-D-gamma-glutamyl-meso-2,6-diaminopimelate-D-alanine + H2O <=> UDP-N-acetylmuramoyl-L-alanyl-D-gamma-glutamyl-meso-2-6-diaminopimelate + D-Alanine  (cytosol)
   Genes: CCZ07162.1

128. murein D,D-carboxypeptidase (murein5px4p) (periplasm) (rxn08890_c0), EC 3.4.16.4
   two disacharide linked murein units, pentapeptide crosslinked tetrapeptide (A2pm->D-ala) (middle of chain) + H2O <=> D-Alanine + two disacharide linked murein units, tetrapeptide corsslinked tetrapeptide (A2pm->D-ala) (middle of chain)  (cytosol)
   Genes: CCZ08808.1 or CCZ08990.1 or CCZ06191.1 or CCZ08846.1 or CCZ05796.1 or CCZ08983.1

129. D-alanine-poly(phosphoribitol) ligase (rxn10191_c0), EC 6.1.1.13
   45 ATP + 45 D-Alanine + Prenol-45n teichoic acid => 45 PPi + 45 AMP + 90 H+ + Prenol-45n teichoic acid-alanine substituted  (cytosol)

130. stearoyl-lipoteichoic acid synthesis (n=24), unlinked, D-alanine substituted (rxn10318_c0)
   24 ATP + 24 D-Alanine + Stearoyllipoteichoic acid (n=24), linked, unsubstituted => 24 PPi + 24 AMP + 48 H+ + Stearoyllipoteichoic acid (n=24), linked, D-alanine substituted  (cytosol)

131. murein D,D-endopeptidase (murein4px4p) (periplasm) (rxn08895_c0)
   two disacharide linked murein units, tetrapeptide corsslinked tetrapeptide (A2pm->D-ala) (middle of chain) + H2O <=> two linked disacharide tetrapeptide murein units (uncrosslinked, middle of chain)  (cytosol)
   Genes: CCZ08808.1 or CCZ08990.1 or CCZ06191.1 or CCZ08846.1 or CCZ05796.1 or CCZ08983.1

132. 3-hydroxyacyl-[acyl-carrier-protein] dehydratase (n-C18:1) (rxn07980_c0), EC 4.2.1.61
   (R)-3-hydroxy-cis-vacc-11-enoyl-[acyl-carrier protein] <=> trans-3-cis-11-vacceoyl-[acyl-carrier protein] + H2O  (cytosol)
   Genes: CCZ06705.1 or CCZ05956.1

133. aminopeptidase (rxn12643_c0), EC 3.4.13.18
   Ala-Leu + H2O => L-Alanine + L-Leucine  (cytosol)
   Genes: CCZ06201.1 or CCZ07173.1 or CCZ08320.1

134. isotetradecanoyl-lipoteichoic acid synthesis (n=24), linked, unsubstituted (rxn10294_c0), EC 2.7.8.12
   Diglucosyl-1,2 diisotetradecanoylglycerol + 24 CDPglycerol <=> Isotetradecanoyllipoteichoic acid (n=24), linked, unsubstituted + 24 CMP + 24 H+  (cytosol)
   Genes: CCZ07515.1 or CCZ09274.1

135. FACOAL170(anteiso) (rxn05251_c0), EC 6.2.1.3
   fa12 + ATP + CoA => fa12coa + PPi + AMP  (cytosol)
   Genes: CCZ09223.1 or CCZ09392.1 or CCZ09631.1

136. anteisoheptadecanoyl-1-acylglycerol-3-phosphate O-acyltransferase (rxn10215_c0), EC 2.3.1.51
   1-anteisoheptadecanoyl-sn-glycerol 3-phosphate + fa12coa => 1,2-dianteisoheptadecanoyl-sn-glycerol 3-phosphate + CoA + H+  (cytosol)
   Genes: CCZ06932.1

137. anteisoheptadecanoyl-phosphatidate cytidylyltransferase (rxn10221_c0), EC 2.7.7.41
   CTP + 1,2-dianteisoheptadecanoyl-sn-glycerol 3-phosphate => CDP-1,2-dianteisoheptadecanoylglycerol + PPi + H+  (cytosol)
   Genes: CCZ08374.1

138. Protein biosynthesis (rxn13782_c0)
   => Protein biosynthesis  (cytosol)
   Genes: CCZ09658.1 or CCZ07087.1 or (CCZ05542.1 and CCZ05649.1 and CCZ07567.1 and CCZ06001.1 and CCZ06395.1 and CCZ08494.1 and CCZ07201.1 and CCZ08921.1 and CCZ07177.1 and CCZ07179.1 and CCZ08651.1 and CCZ08902.1 and CCZ07182.1 and CCZ08317.1 and CCZ09575.1 and CCZ07171.1 and CCZ07153.1 and (CCZ05543.1 or CCZ08562.1) and CCZ07193.1 and CCZ08956.1 and CCZ08318.1 and CCZ07199.1 and CCZ07209.1 and CCZ08553.1 and CCZ07154.1 and CCZ07207.1 and CCZ06876.1 and CCZ08312.1 and CCZ06189.1 and CCZ07187.1 and CCZ08552.1 and CCZ05619.1 and CCZ06880.1 and CCZ06889.1 and CCZ07203.1 and CCZ08554.1 and CCZ07183.1 and CCZ05436.1 and CCZ07176.1 and CCZ09007.1 and CCZ07205.1 and CCZ05677.1 and CCZ07090.1 and CCZ08906.1 and CCZ07195.1 and CCZ08391.1 and CCZ05657.1 and CCZ07189.1 and CCZ08295.1 and CCZ07086.1 and CCZ07180.1 and CCZ07181.1 and CCZ06004.1 and CCZ08489.1 and CCZ05669.1 and CCZ05485.1 and CCZ07178.1 and CCZ07164.1 and CCZ07169.1 and CCZ09184.1 and CCZ06308.1 and CCZ08490.1 and CCZ05670.1 and CCZ07170.1 and CCZ07197.1 and CCZ06185.1 and CCZ07191.1 and CCZ08923.1 and CCZ07186.1) or CCZ08493.1

139. polyphosphate kinase (rxn09176_c0), EC 2.7.4.1
   ATP + Phosphate <=> ADP + PPi  (cytosol)
   Genes: CCZ08764.1 or CCZ08501.1

140. dTDP-6-deoxy-L-mannose:NADP+ 4-oxidoreductase (rxn03269_c0), EC 1.1.1.133
   GDP-L-rhamnose + NADP <=> GDP-4-oxo-L-rhamnose + NADPH + H+  (cytosol)
   Genes: CCZ07461.1

141. N-Acetyl-D-glucosamine(anhydrous)N-Acetylmuramyl-tripeptide amidase (rxn08073_c0)
   N-Acetyl-D-glucosamine(anhydrous)N-Acetylmuramyl-tripeptide + H2O <=> L-alanine-D-glutamate-meso-2,6-diaminoheptanedioate + N-Acetyl-D-glucosamine(anhydrous)N-Acetylmuramic acid  (cytosol)
   Genes: CCZ07257.1 or CCZ08495.1 or CCZ05544.1 or CCZ09310.1

142. anhydrous-N-Acetylmuramyl-tripeptide amidase (rxn08123_c0)
   1,6-anhydrous-N-Acetylmuramyl-tripeptide + H2O <=> 1,6-anhydrous-N-Acetylmuramate + L-alanine-D-glutamate-meso-2,6-diaminoheptanedioate  (cytosol)
   Genes: CCZ07257.1 or CCZ08495.1 or CCZ05544.1 or CCZ09310.1

143. anhydrous-N-Acetylmuramyl-tetrapeptide amidase (rxn08124_c0)
   1,6-anhydrous-N-Acetylmuramyl-tetrapeptide + H2O <=> L-alanine-D-glutamate-meso-2,6-diaminoheptanedioate-D-alanine + 1,6-anhydrous-N-Acetylmuramate  (cytosol)
   Genes: CCZ07257.1 or CCZ08495.1 or CCZ05544.1 or CCZ09310.1

144. N-Acetyl-D-glucosamine(anhydrous)N-Acetylmuramyl-tetrapeptide amidase (rxn08076_c0)
   N-Acetyl-D-glucosamine(anhydrous)N-Acetylmuramyl-tetrapeptide + H2O <=> L-alanine-D-glutamate-meso-2,6-diaminoheptanedioate-D-alanine + N-Acetyl-D-glucosamine(anhydrous)N-Acetylmuramic acid  (cytosol)
   Genes: CCZ07257.1 or CCZ08495.1 or CCZ05544.1 or CCZ09310.1

145. Lysophospholipase L2 (2-acylglycerophosphoglycerol, n-C14:1) (rxn08847_c0), EC 3.1.1.5
   2-Acyl-sn-glycero-3-phosphoglycerol tetradec-7-enoyl + H2O => H+ + Glycerophosphoglycerol + tetradecenoate  (cytosol)
   Genes: CCZ05831.1

146. 3-Phospho-D-glyceroyl phosphate phosphohydrolase (rxn01103_c0), EC 3.6.1.7
   H2O + 1,3-Bisphospho-D-glycerate => Phosphate + H+ + 3-Phosphoglycerate  (cytosol)
   Genes: CCZ08867.1

147. ATP:D-fructose 6-phosphotransferase (rxn00547_c0), EC 2.7.1.1, 2.7.1.4
   D-Fructose + ATP => ADP + H+ + D-fructose-6-phosphate  (cytosol)
   Genes: CCZ08127.1

148. D-glucose-6-phosphate aldose-ketose-isomerase (rxn00558_c0), EC 5.3.1.9
   D-glucose-6-phosphate <=> D-fructose-6-phosphate  (cytosol)
   Genes: CCZ06812.1

149. Arbutin 6-phosphate glucohydrolase (rxn08025_c0), EC 3.2.1.86
   H2O + Arbutin-6P <=> D-glucose-6-phosphate + Quinol  (cytosol)
   Genes: CCZ06182.1 or CCZ07259.1

150. 1-octadec-7-enoyl-sn-glycerol 3-phosphate O-acyltransferase (n-C18:1) (rxn08089_c0), EC 2.3.1.51
   Octadecenoyl-ACP + H+ + 1-octadec-11-enoyl-sn-glycerol 3-phosphate => 1,2-dioctadec-11-enoyl-sn-glycerol 3-phosphate + ACP  (cytosol)
   Genes: CCZ06932.1 or CCZ06955.1 or CCZ07873.1

151. CDP-diacylglycerol synthetase (n-C18:1) (rxn08312_c0), EC 2.7.7.41
   CTP + 1,2-dioctadec-11-enoyl-sn-glycerol 3-phosphate => PPi + H+ + CDP-1,2-dioctadec-11-enoylglycerol  (cytosol)
   Genes: CCZ08374.1

152. 13-methyl-3-hydroxy-tetra-decanoyl-ACP hydro-lyase (rxn05402_c0), EC 4.2.1.0
   13-methyl-3-hydroxy-tetra-decanoyl-ACP <=> 13-methyl-trans-tetra-dec-2-enoyl-ACP + H2O  (cytosol)
   Genes: CCZ06705.1 or CCZ05956.1

153. 6-phospho-beta-glucosidase (rxn09992_c0)
   H2O + Salicin-6P => D-glucose-6-phosphate + Saligenin  (cytosol)
   Genes: CCZ06182.1 or CCZ07259.1

154. 3-hydroxyacyl-[acyl-carrier-protein] dehydratase (n-C18:0) (rxn07979_c0), EC 4.2.1.61
   R-3-Hydroxyoctadecanoyl-acyl-carrierprotein- <=> trans-octadec-2-enoyl-[acyl-carrier protein] + H2O  (cytosol)
   Genes: CCZ06705.1 or CCZ05956.1

155. 3-Oxooctodecanoyl-ACP:malonyl-[acyl-carrier-protein] C-acyltransferase (decarboxylating) (rxn05460_c0), EC 2.3.1.0
   hexadecanoyl-acp + Malonyl-acyl-carrierprotein- => CO2 + ACP + 3-Oxooctodecanoyl-ACP  (cytosol)
   Genes: CCZ05961.1 or CCZ06704.1

156. 3-Hydroxyoctodecanoyl-ACP:NADP+ oxidoreductase (rxn05461_c0), EC 1.1.1.0
   3-Oxooctodecanoyl-ACP + NADPH + H+ <=> 3-Hydroxyoctodecanoyl-ACP + NADP  (cytosol)
   Genes: CCZ06702.1

157. trans-Octodec-2-enoyl-ACP hydro-lyase (rxn05462_c0), EC 4.2.1.0
   3-Hydroxyoctodecanoyl-ACP <=> trans-Octodec-2-enoyl-ACP + H2O  (cytosol)
   Genes: CCZ06705.1 or CCZ05956.1

158. L-Lactate dehydrogenase (menaquinone) (rxn08793_c0), EC 1.1.2.3
   Menaquinone 8 + L-Lactate => Menaquinol 8 + Pyruvate  (cytosol)
   Genes: CCZ09435.1

159. anteisopentadecanoyl-lipoteichoic acid synthesis (n=24), linked, unsubstituted (rxn10296_c0), EC 2.7.8.12
   Diglucosyl-1,2 dianteisopentadecanoylglycerol + 24 CDPglycerol <=> Anteisopentadecanoyllipoteichoic acid (n=24), linked, unsubstituted + 24 CMP + 24 H+  (cytosol)
   Genes: CCZ07515.1 or CCZ09274.1

160. 9-methyl-3-hydroxy-decanoyl-ACP hydro-lyase (rxn05394_c0), EC 4.2.1.0
   9-methyl-3-hydroxy-decanoyl-ACP <=> 9-methyl-trans-dec-2-enoyl-ACP + H2O  (cytosol)
   Genes: CCZ06705.1 or CCZ05956.1

161. anteisoheptadecanoyl-lipoteichoic acid synthesis (n=24), linked, unsubstituted (rxn10293_c0), EC 2.7.8.12
   Diglucosyl-1,2 dianteisoheptadecanoylglycerol + 24 CDPglycerol <=> Anteisoheptadecanoyllipoteichoic acid (n=24), linked, unsubstituted + 24 CMP + 24 H+  (cytosol)
   Genes: CCZ07515.1 or CCZ09274.1

162. Lysophospholipase L2 (2-acylglycerophosphoethanolamine, n-C14:1) (rxn08840_c0), EC 3.1.1.5
   2-Acyl-sn-glycero-3-phosphoethanolamine tetradec-7-enoyl + H2O => H+ + Glycerophosphoethanolamine + tetradecenoate  (cytosol)
   Genes: CCZ05831.1

163. FACOAL140(ISO) (rxn05247_c0), EC 6.2.1.3
   fa1 + ATP + CoA => PPi + AMP + fa1coa  (cytosol)
   Genes: CCZ09223.1 or CCZ09392.1 or CCZ09631.1

164. isotetradecanoyl-1-acylglycerol-3-phosphate O-acyltransferase (rxn10216_c0), EC 2.3.1.51
   fa1coa + 1-isotetradecanoyl-sn-glycerol 3-phosphate => CoA + H+ + 1,2-diisotetradecanoyl-sn-glycerol 3-phosphate  (cytosol)
   Genes: CCZ06932.1

165. isotetradecanoyl-phosphatidate cytidylyltransferase (rxn10222_c0), EC 2.7.7.41
   1,2-diisotetradecanoyl-sn-glycerol 3-phosphate + CTP => CDP-1,2-diisotetradecanoylglycerol + PPi + H+  (cytosol)
   Genes: CCZ08374.1

166. 1-octadecanoyl-sn-glycerol 3-phosphate O-acyltransferase (n-C18:0) (rxn08088_c0), EC 2.3.1.51
   Octadecanoyl-ACP + 2 H+ + 1-octadecanoyl-sn-glycerol 3-phosphate => ACP + 1,2-dioctadecanoyl-sn-glycerol 3-phosphate  (cytosol)
   Genes: CCZ06932.1

167. PPTT (rxn03892_c0), EC 2.5.1.-, 2.5.1.33
   Isopentenyldiphosphate + pendp => PPi + H+ + all-trans-Hexaprenyl diphosphate  (cytosol)
   Genes: CCZ05779.1

168. trans-hexaprenyltranstransferase (rxn03891_c0), EC 2.5.1.-, 2.5.1.30
   Isopentenyldiphosphate + all-trans-Hexaprenyl diphosphate => all-trans-Heptaprenyl diphosphate + PPi + H+  (cytosol)
   Genes: CCZ05779.1

169. rxn12008 (rxn12008_c0), EC 2.5.1.-
   Isopentenyldiphosphate + all-trans-Heptaprenyl diphosphate => Farnesylfarnesylgeraniol + PPi + H+  (cytosol)

170. FACOAL170(ISO) (rxn05252_c0), EC 6.2.1.3
   fa11 + ATP + CoA => PPi + AMP + fa11coa  (cytosol)
   Genes: CCZ09223.1 or CCZ09392.1 or CCZ09631.1

171. isoheptadecanoyl-1-acylglycerol-3-phosphate O-acyltransferase (rxn10214_c0), EC 2.3.1.51
   fa11coa + 1-isoheptadecanoyl-sn-glycerol 3-phosphate => 1,2-diisoheptadecanoyl-sn-glycerol 3-phosphate + CoA + H+  (cytosol)
   Genes: CCZ06932.1

172. isoheptadecanoyl-phosphatidate cytidylyltransferase (rxn10220_c0), EC 2.7.7.41
   CTP + 1,2-diisoheptadecanoyl-sn-glycerol 3-phosphate => PPi + H+ + CDP-1,2-diisoheptadecanoylglycerol  (cytosol)
   Genes: CCZ08374.1

173. isopentadecanoyl-lipoteichoic acid synthesis (n=24), linked, unsubstituted (rxn10295_c0), EC 2.7.8.12
   Diglucosyl-1,2 diisopentadecanoylglycerol + 24 CDPglycerol <=> Isopentadecanoyllipoteichoic acid (n=24), linked, unsubstituted + 24 CMP + 24 H+  (cytosol)
   Genes: CCZ07515.1 or CCZ09274.1

174. Lysophospholipase L1 (2-acylglycerophosphoethanolamine, n-C18:0) (periplasm) (rxn08808_c0), EC 3.1.1.5
   H2O + H+ + L-2-Lysophosphatidylethanolamine => Glycerophosphoethanolamine + ocdca  (cytosol)
   Genes: CCZ05831.1

175. FACOAL150(ISO) (rxn05249_c0), EC 6.2.1.3
   fa3 + ATP + CoA => PPi + AMP + fa3coa  (cytosol)
   Genes: CCZ09223.1 or CCZ09392.1 or CCZ09631.1

176. isopentadecanoyl-1-acylglycerol-3-phosphate O-acyltransferase (rxn10217_c0), EC 2.3.1.51
   fa3coa + 1-isopentadecanoyl-sn-glycerol 3-phosphate => 1,2-diisopentadecanoyl-sn-glycerol 3-phosphate + CoA + H+  (cytosol)
   Genes: CCZ06932.1

177. isopentadecanoyl-phosphatidate cytidylyltransferase (rxn10223_c0), EC 2.7.7.41
   CTP + 1,2-diisopentadecanoyl-sn-glycerol 3-phosphate => PPi + H+ + CDP-1,2-diisopentadecanoylglycerol  (cytosol)
   Genes: CCZ08374.1

178. Lysophospholipase L2 (2-acylglycerophosphotidate, n-C14:1) (rxn08819_c0), EC 3.1.1.5
   2-tetradec-7-enoyl-sn-glycerol 3-phosphate + H2O => 2 H+ + Glycerol-3-phosphate + tetradecenoate  (cytosol)
   Genes: CCZ05831.1

179. murein D,D-endopeptidase (murein4px4px4p) (periplasm) (rxn08898_c0)
   three disacharide linked murein units (tetrapeptide crosslinked tetrapeptide (A2pm->D-ala) & tetrapeptide corsslinked tetrapeptide (A2pm->D-ala)) (middle of chain) + H2O <=> three disacharide linked murein units (tetrapeptide crosslinked tetrapeptide (A2pm->D-ala), one uncrosslinked tetrapaptide) (middle of chain)  (cytosol)
   Genes: CCZ08808.1 or CCZ08990.1 or CCZ06191.1 or CCZ08846.1 or CCZ05796.1 or CCZ08983.1

180. myristoyl-1-acylglycerol-3-phosphate O-acyltransferase (rxn10212_c0), EC 2.3.1.51
   H+ + Myristoyl-CoA + 1-tetradecanoyl-sn-glycerol 3-phosphate => CoA + 1,2-ditetradecanoyl-sn-glycerol 3-phosphate  (cytosol)
   Genes: CCZ06932.1

181. 6-phospho-beta-D-glucosyl-(1->4)-D-glucose 6-phosphoglucohydrolase (rxn00608_c0), EC 3.2.1.86
   cellobiose 6-phoshate + H2O => D-Glucose + D-glucose-6-phosphate  (cytosol)
   Genes: CCZ06182.1 or CCZ07259.1

182. myristoyl-lipoteichoic acid synthesis (n=24), linked, unsubstituted (rxn10290_c0), EC 2.7.8.12
   Diglucosyl-1,2 dimyristoylglycerol + 24 CDPglycerol <=> Myristoyllipoteichoic acid (n=24), linked, unsubstituted + 24 CMP + 24 H+  (cytosol)
   Genes: CCZ07515.1 or CCZ09274.1

183. CDP-glycerol:poly(glycerophosphate) glycerophosphotransferase (rxn10192_c0), EC 2.7.8.12
   N-Acetyl-beta-D-mannosaminyl-1,4-N-acetyl-D- glucosaminyldiphosphoundecaprenol + 45 CDPglycerol <=> 45 CMP + 45 H+ + Prenol-45n teichoic acid  (cytosol)
   Genes: CCZ07515.1 or CCZ09274.1

184. Poly(glycerol-phosphate) alpha-glucosyltransferase (rxn10193_c0), EC 2.4.1.52
   45 UDP-glucose + Prenol-45n teichoic acid => 45 UDP + Prenol-45n teichoic acid-glucose substituted  (cytosol)

185. Maltodextrin phosphorylase (maltohexaose) (rxn08942_c0)
   Phosphate + Maltohexaose <=> Glucose-1-phosphate + Maltopentaose  (cytosol)
   Genes: CCZ09422.1 or CCZ05435.1

186. Maltodextrin phosphorylase (maltopentaose) (rxn08941_c0)
   Maltopentaose + Phosphate <=> Glucose-1-phosphate + Maltotetraose  (cytosol)
   Genes: CCZ09422.1 or CCZ05435.1

187. 1,4-alpha-glucan-branching enzyme (rxn05740_c0)
   Phosphate + Glycogen <=> Glucose-1-phosphate + glycogen(n-1)  (cytosol)
   Genes: CCZ09422.1 or CCZ05435.1

188. glycogen synthase (ADPGlc) (rxn08615_c0), EC 2.4.1.21
   glycogen(n-1) + ADPglucose <=> Glycogen + ADP  (cytosol)
   Genes: CCZ08413.1

189. 3-hydroxyacyl-[acyl-carrier-protein] dehydratase (n-C14:1) (rxn07977_c0), EC 4.2.1.61
   (R)-3-hydroxy-cis-myristol-7-eoyl-[acyl-carrier protein] <=> trans-3-cis-7-myristoleoyl-[acyl-carrier protein] + H2O  (cytosol)
   Genes: CCZ06705.1 or CCZ05956.1

190. palmitoyl-lipoteichoic acid synthesis (n=24), linked, unsubstituted (rxn10289_c0), EC 2.7.8.12
   Diglucosyl-1,2 dipalmitoylglycerol + 24 CDPglycerol <=> Palmitoyllipoteichoic acid (n=24), linked, unsubstituted + 24 CMP + 24 H+  (cytosol)
   Genes: CCZ07515.1 or CCZ09274.1

191. 4-amino-2-methyl-5-phosphomethylpyrimidine synthetase (rxn08131_c0)
   H2O + NAD + AIR <=> NADH + 2 Formate + 4 H+ + 4-Amino-5-phosphomethyl-2-methylpyrimidine  (cytosol)
   Genes: CCZ08806.1

192. Cobalt-precorrin-2 C(20)-methyltransferase (rxn04046_c0), EC 2.1.1.151
   S-Adenosyl-L-methionine + 2 H+ + Cobalt-precorrin 2 <=> S-Adenosyl-homocysteine + Cobalt-precorrin 3  (cytosol)
   Genes: CCZ09829.1

193. polyphosphate kinase (rxn00104_c0), EC 2.7.4.1
   ATP + PPi + H+ <=> ADP + Triphosphate  (cytosol)
   Genes: CCZ08764.1 or CCZ08501.1

194. adenylate kinase (Inorganic triphosphate) (rxn10052_c0)
   AMP + Triphosphate <=> ADP + PPi  (cytosol)
   Genes: CCZ07174.1

195. rxn42230_c0, EC 2.5.1.17
   Reduced-Flavoproteins + 2 Cbi(II) + 2 ATP <=> Oxidized-Flavoproteins + 3 H+ + 2 Triphosphate + 2 Adenosyl cobinamide  (cytosol)
   Genes: CCZ09625.1

196. (S)-2-Aceto-2-hydroxybutanoate pyruvate-lyase (carboxylating) (rxn03194_c0), EC 2.2.1.6
   2-Oxobutyrate + 2-Hydroxyethyl-ThPP <=> TPP + 2-Aceto-2-hydroxybutanoate  (cytosol)
   Genes: CCZ08973.1 and CCZ06419.1

197. rxn04132 (rxn04132_c0)
   5-Hydroxyisourate + H2O => CO2 + H+ + (R)-Allantoin  (cytosol)

198. rxn04133 (rxn04133_c0)
   H2O + 5-Hydroxyisourate => Allantoin + CO2 + H+  (cytosol)

199. RXN-13329 (rxn23589_c0)
   Glyoxalate + NH3 => H2O + Iminoglycine  (cytosol)

200. enterobactin Fe(III) binding (spontaneous) (rxn08502_e0)
   Enterobactin + fe3 => Fe-enterochlin  (extracellular space)

201. O-Succinylbenzoyl-CoA 1,4-dihydroxy-2-naphthoate-lyase (rxn02898_c0), EC 4.1.3.36
   Succinylbenzoyl-CoA => CoA + 1-4-Dihydroxy-2-naphthoate  (cytosol)

202. TECA4S (rxn10197_c0)
   30 UDP-N-acetyl-D-galactosamine + H2O + 30 UDP-glucose => 30 UDP + 30 H+ + 30 UMP + tcam  (cytosol)

203. stearoyl-UDP-glucosyltransferase (monoglucosyl) (rxn10282_c0)
   1,2-Diacyl-sn-glycerol dioctadecanoyl + UDP-glucose => Monoglucosyl-1,2 distearoylglycerol + UDP  (cytosol)

204. stearoyl-UDP-glucosyltransferase (diglucosyl) (rxn10273_c0)
   UDP-glucose + Monoglucosyl-1,2 distearoylglycerol => UDP + Diglucosyl-1,2 distearoylglycerol  (cytosol)

205. stearoyl-lipoteichoic acid synthesis (n=24), linked, unsubstituted (rxn10291_c0), EC 2.7.8.12
   Diglucosyl-1,2 distearoylglycerol + 24 CDPglycerol <=> Stearoyllipoteichoic acid (n=24), linked, unsubstituted + 24 CMP + 24 H+  (cytosol)
   Genes: CCZ07515.1 or CCZ09274.1

206. stearoyl-lipoteichoic acid synthesis (n=24), linked, N-acetylglucosamine substituted (rxn10309_c0), EC 2.7.8.-
   24 UDP-N-acetylglucosamine + Stearoyllipoteichoic acid (n=24), linked, unsubstituted => 24 UDP + Stearoyllipoteichoic acid (n=24), linked, N-acetyl-D-glucosamine  (cytosol)

207. stearoyl-lipoteichoic acid synthesis (n=24), linked, glucose substituted (rxn10300_c0), EC 2.4.1.52
   24 UDP-glucose + Stearoyllipoteichoic acid (n=24), linked, unsubstituted => 24 UDP + Stearoyllipoteichoic acid (n=24), linked, glucose substituted  (cytosol)

208. diacylglycerol kinase (n-C18:0) (rxn08299_c0), EC 2.7.1.107
   ATP + 1,2-Diacyl-sn-glycerol dioctadecanoyl => ADP + 1,2-dioctadecanoyl-sn-glycerol 3-phosphate  (cytosol)

209. Adenosine 3',5'-bisphosphate 3'-phosphohydrolase (rxn00137_c0), EC 3.1.3.7
   H2O + Adenosine 3-5-bisphosphate => Phosphate + AMP  (cytosol)

210. riboflavin synthase alpha chain (rxn11279_c0)
   5-Amino-6--5-phosphoribitylaminouracil + 4--1-D-Ribitylamino-5-aminouracil => Phosphate + 2 6-7-Dimethyl-8--1-D-ribityllumazine  (cytosol)

211. 4-amino-2-methyl-5-phosphomethylpyrimidine synthetase (rxn10095_c0)
   H2O + AIR => 2 Formate + 4 H+ + 4-Amino-5-phosphomethyl-2-methylpyrimidine  (cytosol)

212. O3-acetyl-L-serine:thiosulfate 2-amino-2-carboxyethyltransferase (reducing, L-cysteine-forming) (rxn05733_c0), EC 2.5.1.47, 2.5.1.49
   H2S2O3 + O-Acetyl-L-serine + trdrd => Acetate + Sulfite + H+ + L-Cysteine + trdox  (cytosol)
   Genes: CCZ06569.1 or CCZ08096.1

213. NTRARz (rxn10966_c0)
   Nitrite + H2O + trdox => Nitrate + trdrd  (cytosol)